Path2Models BMID000000142665: Thiamine metabolism
Organism: Escherichia coli (strain 'clone D i14')
13 reactions and 11 genes.
The model assigns no subsystems; reactions are grouped by the KEGG pathway of their KEGG reaction, so a group may be only a fragment of its pathway. Arrows are two-way because the pipeline did not curate directions.

reaction | equation | compartment | EC | gene rule | PMID
L-cysteine:[ThiI] sulfurtransferase | L-cysteine zwitterion + [Enzyme]-cysteine <=> L-alanine zwitterion + [Enzyme]-S-sulfanylcysteine | intracellular | 2.8.1.7 | i14_1897 or i14_2851 | -
R07461 | [Enzyme]-S-sulfanylcysteine + C15813 <=> C15814 | intracellular | - | i14_0515 | -
ATP:4-methyl-5-(2-hydroxyethyl)-thiazole 2-phosphotransferase | H(+) + ADP + 4-methyl-5-(2-phosphonatooxyethyl)thiazole(2-) <=> ATP + 5-(2-hydroxyethyl)-4-methylthiazole | intracellular | 2.7.1.50 | i14_2431 | -
ATP:4-amino-2-methyl-5-phosphomethylpyrimidine phosphotransferase | 2-Methyl-4-amino-5-hydroxymethylpyrimidine diphosphate + ADP <=> ATP + 4-amino-2-methyl-5-phosphonatomethylpyrimidine(2-) | intracellular | 2.7.4.7 | i14_2430 | -
ATP:4-amino-5-hydroxymethyl-2-methylpyrimidine 5-phosphotransferase | H(+) + ADP + 4-amino-2-methyl-5-phosphonatomethylpyrimidine(2-) <=> ATP + 4-amino-5-hydroxymethyl-2-methylpyrimidine | intracellular | 2.7.1.49 | i14_2430 | -
R03472 | 4-amino-5-hydroxymethyl-2-methylpyrimidine <=> 5-amino-1-(5-phosphonato-D-ribosyl)imidazol-3-ium | intracellular | - | i14_4541 | -
2-methyl-4-amino-5-hydroxymethylpyrimidine-diphosphate:4-methyl-5-(2-phosphoethyl)-thiazole 2-methyl-4-aminopyridine-5-methenyltransferase | H(+) + 2-Methyl-4-amino-5-hydroxymethylpyrimidine diphosphate + 4-methyl-5-(2-phosphonatooxyethyl)thiazole(2-) <=> diphosphate(3-) + thiamine(1+) monophosphate(2-) | intracellular | 2.5.1.3 | i14_4540 | -
ATP:[ThiS] adenylyltransferase | diphosphate(3-) + C15813 <=> C15810 + ATP | intracellular | 2.7.7.73 | i14_4539 | -
ATP:thiamin-phosphate phosphotransferase | ATP + thiamine(1+) monophosphate(2-) <=> ADP + Thiamine diphosphate | intracellular | 2.7.4.16 | i14_0509 | -
Thiamin diphosphate phosphohydrolase | H2O + Thiamine diphosphate <=> H(+) + thiamine(1+) monophosphate(2-) + phosphate | intracellular | 3.6.1.15 | i14_0509 | -
ATP:thiamine phosphotransferase | H(+) + thiamine(1+) monophosphate(2-) + ADP <=> ATP + Thiamine | intracellular | 2.7.1.89 | i14_1261 | -
thiamin monophosphate phosphohydrolase | H2O + thiamine(1+) monophosphate(2-) <=> phosphate + Thiamine | intracellular | 3.1.3.- | i14_1261 | -
1-Deoxy-D-xylulose-5-phosphate pyruvate-lyase (carboxylating) | H(+) + pyruvate + D-glyceraldehyde 3-phosphate <=> CO(2) + 1-deoxy-D-xylulose 5-phosphate(2-) | intracellular | 2.2.1.7 | i14_0512 | -